UDP-N-acetyl-D-galactosamine biosynthesis II in an organism or community that the file does not name
Subsystem of Oscillatoria-nigro-viridis (paromita98/RECONSTRUCTION-OF-GENOME-SCALE-METABOLIC-MODEL), a genome-scale metabolic model of an organism or community that the file does not name. It holds 11 reactions and 3 genes.

reaction | equation | compartment | EC | gene rule | PMID
rxn00216_c0: ATP:D-glucose 6-phosphotransferase | D-Glucose + ATP → H+ + ADP + D-glucose-6-phosphate | cytosol | 2.7.1.1, 2.7.1.2 | - | -
rxn00558_c0: D-glucose-6-phosphate aldose-ketose-isomerase | D-glucose-6-phosphate ⇌ D-fructose-6-phosphate | cytosol | 5.3.1.9 | NC_019729_1_5842249_5843790 | -
rxn02380_c0: beta-D-Glucose 6-phosphate ketol-isomerase | beta-D-Glucose 6-phosphate ⇌ D-fructose-6-phosphate | cytosol | 5.3.1.9 | NC_019729_1_5842249_5843790 | -
rxn01977_c0: alpha-D-Glucose 6-phosphate ketol-isomerase | D-glucose-6-phosphate ⇌ beta-D-Glucose 6-phosphate | cytosol | 5.3.1.9 | NC_019729_1_5842249_5843790 | -
rxn01169_c0: ATP:beta-D-glucose 6-phosphotransferase | ATP + beta-D-Glucose → H+ + ADP + beta-D-Glucose 6-phosphate | cytosol | 2.7.1.1, 2.7.1.2 | - | -
rxn01483_c0: Acetyl-CoA:D-glucosamine-6-phosphate N-acetyltransferase | Acetyl-CoA + D-Glucosamine phosphate → H+ + CoA + N-Acetyl-D-glucosamine 6-phosphate | cytosol | 2.3.1.4 | - | -
rxn01505_c0: N-Acetyl-D-glucosamine 1-phosphate 1,6-phosphomutase | N-Acetyl-D-glucosamine 6-phosphate ⇌ N-Acetyl-D-glucosamine1-phosphate | cytosol | 5.4.2.3, 2.7.5.2 | - | -
rxn00293_c0: UTP:N-acetyl-alpha-D-glucosamine-1-phosphate uridylyltransferase | UTP + N-Acetyl-D-glucosamine1-phosphate ⇌ PPi + UDP-N-acetylglucosamine | cytosol | 2.7.7.23 | NC_019729_1_4884806_4883436 | -
rxn00295_c0: UDP-N-acetyl-D-glucosamine 4-epimerase | UDP-N-acetylglucosamine ⇌ UDP-N-acetyl-D-galactosamine | cytosol | 5.1.3.2 | NC_019729_1_4256168_4257133 | -
rxn15249_c0: ATP:alpha-D-glucose 6-phosphotransferase | ATP + ALPHA-D-GLUCOSE → H+ + ADP + 6-O-phosphonato-alpha-D-glucopyranose | cytosol | 2.7.1.1, 2.7.1.2 | - | -
rxn15364_c0: alpha-D-Glucose 6-phosphate ketol-isomerase | 6-O-phosphonato-alpha-D-glucopyranose ⇌ 6-O-phosphonato-beta-D-fructofuranose | cytosol | 5.3.1.9 | NC_019729_1_5842249_5843790 | -

Genes: NC_019729_1_4884806_4883436, NC_019729_1_4256168_4257133, NC_019729_1_5842249_5843790